Alternate Carbon and Nitrogen source, Dipeptide Metabolism in an organism or community that the file does not name
Subsystem of 761 (emmaatlls/git_repository_emma), a genome-scale metabolic model of an organism or community that the file does not name. It holds 19 reactions and 3 genes.
The model file names no subsystems; reactions are grouped by the subsystem or pathway that their identifiers have in BiGG, VMH, KEGG or MetaCyc, so a group may be only a fragment of its pathway.

1. 1 Pyrroline 2 carboxylate cyclation (1P2CBXLCYCL)
   5-Amino-2-oxopentanoate <-> 1-Pyrroline-2-carboxylate + H2O + H+  (cytosol)
   Genes: none (spontaneous)

2. Aminopeptidase  Ala His (AMPTASEAH)
   L alaninylhistidine + H2O -> L-Alanine + L-Histidine  (cytosol)
   Genes: CMKDEE_00529 or CMKDEE_01147

3. Aminopeptidase  Ala Leu (AMPTASEAL)
   L alaninylleucine + H2O -> L-Alanine + L-Leucine  (cytosol)
   Genes: CMKDEE_00529 or CMKDEE_01147

4. Hydrolysis of Leucylleucine in the small intestine for cellular uptake (LEULEULAPc), EC 3.4.13
   H2O + Leucylleucine <-> 2 L-Leucine  (cytosol)
   Genes: CMKDEE_00529 or CMKDEE_01147

5. Aminopeptidase  Ala Thr (AMPTASEAT)
   L alaninylthreonine + H2O -> L-Alanine + L-Threonine  (cytosol)
   Genes: CMKDEE_00529 or CMKDEE_01147

6. Aminopeptidase  Ala Trp (AMPTASEATRP)
   L alaninyltryptophan + H2O -> L-Alanine + L-Tryptophan  (cytosol)
   Genes: CMKDEE_00529 or CMKDEE_01147

7. Aminopeptidase  Gly Gln (AMPTASEGGLN)
   L glycinylglutamine + H2O -> L-Glutamine + Glycine  (cytosol)
   Genes: CMKDEE_00529 or CMKDEE_01147

8. Aminopeptidase  Gly Glu (AMPTASEGGLU)
   L glycinylglutamate + H2O -> L-Glutamate + Glycine  (cytosol)
   Genes: CMKDEE_00529 or CMKDEE_01147

9. Aminopeptidase  Gly Met (AMPTASEGM)
   L Glycinylmethionine + H2O -> Glycine + L-Methionine  (cytosol)
   Genes: CMKDEE_00529 or CMKDEE_01147

10. Aminopeptidase  Gly Ser (AMPTASEGS)
   L glycinylserine + H2O -> Glycine + L-Serine  (cytosol)
   Genes: CMKDEE_00529 or CMKDEE_01147

11. Aminopeptidase  His Gly (AMPTASEHG)
   H2O + L histidinylglycine -> Glycine + L-Histidine  (cytosol)
   Genes: CMKDEE_00529 or CMKDEE_01147

12. Aminopeptidase  His His (AMPTASEHH)
   H2O + L histidinylhistidine -> 2 L-Histidine  (cytosol)
   Genes: CMKDEE_00529 or CMKDEE_01147

13. Beta Alaninamide amidohydrolase (BALAMDAH)
   Beta Alaninamide + H2O -> Beta-Alanine + Ammonium  (cytosol)
   Genes: CMKDEE_02666

14. Beta alanine L alanine dipeptidase (DALAALAD)
   Beta alanylL alanine + H2O -> D-Alanine + L-Alanine  (cytosol)
   Genes: CMKDEE_02666

15. Beta alanine beta alanine dipeptidase (DALADALAD)
   Beta alanyl beta alanine + H2O -> 2 D-Alanine  (cytosol)
   Genes: CMKDEE_02666

16. Beta alanine L glycine dipeptidase (DALAGLYD)
   Beta alanylL glycine + H2O -> D-Alanine + Glycine  (cytosol)
   Genes: CMKDEE_02666

17. Beta alanine L leucine dipeptidase (DALALEUD)
   Beta alanylL leucine + H2O -> D-Alanine + L-Leucine  (cytosol)
   Genes: CMKDEE_02666

18. Hydrolysis of glycylycine for uptake (GLYGLYCNc)
   Glycylglycine + H2O -> 2 Glycine  (cytosol)
   Genes: CMKDEE_00529 or CMKDEE_01147

19. Hydrolysis of glycylphenylalanine (GLYPHEHYc), EC 3.4.11.2
   Glycylphenylalanine + H2O -> Glycine + L-Phenylalanine  (cytosol)
   Genes: CMKDEE_00529 or CMKDEE_01147